Fatty acid degradation in Thalassolituus oleivorans MIL-1
Subsystem of Path2Models BMID000000142820, a genome-scale metabolic model of Thalassolituus oleivorans MIL-1. It holds 31 reactions and 15 genes.
The model assigns no subsystems; reactions are grouped by the KEGG pathway of their KEGG reaction, so a group may be only a fragment of its pathway. Arrows are two-way because the pipeline did not curate directions.

reaction | equation | compartment | EC | gene rule | PMID
Palmitoyl-CoA:oxygen 2-oxidoreductase | H(+) + palmitoyl-CoA + FAD <-> H(+) + FADH2 + (E)-hexadec-2-enoyl-CoA | intracellular | 1.3.3.6, 1.3.8.7, 1.3.8.8, 1.3.8.9, 1.3.99.-, 1.3.99.13, 1.3.99.3 | TOL_RS12590 | -
(S)-3-Hydroxyhexadecanoyl-CoA hydro-lyase | H2O + (E)-hexadec-2-enoyl-CoA <-> (S)-3-hydroxypalmitoyl-CoA | intracellular | 4.2.1.17, 4.2.1.74 | TOL_RS19390 or fadB | -
(S)-3-Hydroxyhexadecanoyl-CoA:NAD+ oxidoreductase | H(+) + NADH(2-) + 3-oxopalmitoyl-CoA(4-) <-> NAD(+) + (S)-3-hydroxypalmitoyl-CoA | intracellular | 1.1.1.211, 1.1.1.35 | TOL_RS19390 or fadB | -
(S)-3-Hydroxybutanoyl-CoA:NAD+ oxidoreductase | H(+) + NADH(2-) + acetoacetyl-CoA(4-) <-> (S)-3-hydroxybutanoyl-CoA(4-) + NAD(+) | intracellular | 1.1.1.157, 1.1.1.211, 1.1.1.35 | TOL_RS19390 or fadB | -
(S)-3-Hydroxybutanoyl-CoA hydro-lyase | H2O + crotonoyl-CoA(4-) <-> (S)-3-hydroxybutanoyl-CoA(4-) | intracellular | 4.2.1.-, 4.2.1.116, 4.2.1.17, 4.2.1.55 | TOL_RS19390 or fadB | -
(S)-3-Hydroxybutanoyl-CoA 3-epimerase | (R)-3-hydroxybutanoyl-CoA(4-) <-> (S)-3-hydroxybutanoyl-CoA(4-) | intracellular | 5.1.2.3 | TOL_RS19390 or fadB | -
(S)-hydroxyhexanoyl-CoA:NAD+ oxidoreductase | H(+) + NADH(2-) + 3-oxohexanoyl-CoA <-> (S)-3-hydroxyhexanoyl-CoA + NAD(+) | intracellular | 1.1.1.211, 1.1.1.35 | TOL_RS19390 or fadB | -
(S)-Hydroxyhexanoyl-CoA hydro-lyase | H2O + trans-hex-2-enoyl-CoA <-> (S)-3-hydroxyhexanoyl-CoA | intracellular | 4.2.1.-, 4.2.1.17, 4.2.1.74 | TOL_RS19390 or fadB | -
(S)-hydroxyoctanoyl-CoA:NAD+ oxidoreductase | H(+) + NADH(2-) + 3-oxooctanoyl-CoA <-> (S)-3-hydroxyoctanoyl-CoA + NAD(+) | intracellular | 1.1.1.211, 1.1.1.35 | TOL_RS19390 or fadB | -
(S)-Hydroxyoctanoyl-CoA hydro-lyase | H2O + trans-oct-2-enoyl-CoA <-> (S)-3-hydroxyoctanoyl-CoA | intracellular | 4.2.1.17, 4.2.1.74 | TOL_RS19390 or fadB | -
(S)-hydroxydecanoyl-CoA:NAD+ oxidoreductase | H(+) + NADH(2-) + 3-oxodecanoyl-CoA <-> (S)-3-hydroxydecanoyl-CoA + NAD(+) | intracellular | 1.1.1.211, 1.1.1.35 | TOL_RS19390 or fadB | -
(S)-Hydroxydecanoyl-CoA hydro-lyase | H2O + trans-dec-2-enoyl-CoA <-> (S)-3-hydroxydecanoyl-CoA | intracellular | 4.2.1.17, 4.2.1.74 | TOL_RS19390 or fadB | -
rubredoxin:NAD+ oxidoreductase | H(+) + 2 a reduced rubredoxin + NAD(+) <-> NADH(2-) + 2 an oxidized rubredoxin | intracellular | 1.18.1.1, 1.18.1.3, 1.18.1.4 | TOL_RS00785 | -
Alkane,reduced-rubredoxin:oxygen 1-oxidoreductase | A + dioxygen + a reduced rubredoxin <-> H2O + an oxidized rubredoxin + a primary alcohol | intracellular | 1.14.15.3 | TOL_RS05680 or TOL_RS06865 or TOL_RS12825 | -
Fatty acid,reduced rubredoxin:oxygen oxidoreductase (omega-hydroxylating) | H2O + an oxidized rubredoxin + omega-hydroxy fatty acid <-> dioxygen + a reduced rubredoxin + fatty acid anion | intracellular | 1.14.15.3 | TOL_RS05680 or TOL_RS06865 or TOL_RS12825 | -
Fatty acid,reduced-flavoprotein:oxygen oxidoreductase (omega-hydroxylating) | H2O + an oxidized flavoprotein + omega-hydroxy fatty acid <-> a reduced flavoprotein + dioxygen + fatty acid anion | intracellular | 1.14.15.3 | TOL_RS05680 or TOL_RS06865 or TOL_RS12825 | -
primary_alcohol:NAD+ oxidoreductase | H(+) + NADH(2-) + aldehyde <-> NAD(+) + a primary alcohol | intracellular | 1.1.1.1, 1.1.1.71 | TOL_RS14550 | -
(S)-3-hydroxydodecanoyl-CoA:NAD+ oxidoreductase | H(+) + NADH(2-) + 3-oxolauroyl-CoA <-> (S)-3-hydroxylauroyl-CoA + NAD(+) | intracellular | 1.1.1.211, 1.1.1.35 | TOL_RS19390 or fadB | -
(S)-3-Hydroxydodecanoyl-CoA hydro-lyase | H2O + trans-dodec-2-enoyl-CoA(4-) <-> (S)-3-hydroxylauroyl-CoA | intracellular | 4.2.1.17, 4.2.1.74 | TOL_RS19390 or fadB | -
(S)-3-Hydroxytetradecanoyl-CoA:NAD+ oxidoreductase | H(+) + NADH(2-) + 3-oxotetradecanoyl-CoA <-> (S)-3-hydroxytetradecanoyl-CoA + NAD(+) | intracellular | 1.1.1.211, 1.1.1.35 | TOL_RS19390 or fadB | -
(S)-3-Hydroxytetradecanoyl-CoA hydro-lyase | H2O + trans-tetradec-2-enoyl-CoA <-> (S)-3-hydroxytetradecanoyl-CoA | intracellular | 4.2.1.17, 4.2.1.74 | TOL_RS19390 or fadB | -
Tetradecanoyl-CoA:(acceptor) 2,3-oxidoreductase | H(+) + myristoyl-CoA(4-) + FAD <-> H(+) + FADH2 + trans-tetradec-2-enoyl-CoA | intracellular | 1.3.3.6, 1.3.8.7, 1.3.8.8, 1.3.8.9, 1.3.99.-, 1.3.99.13, 1.3.99.3 | TOL_RS12590 | -
Lauroyl-CoA:(acceptor) 2,3-oxidoreductase | H(+) + lauroyl-CoA(4-) + FAD <-> H(+) + FADH2 + trans-dodec-2-enoyl-CoA(4-) | intracellular | 1.3.3.6, 1.3.8.7, 1.3.8.8, 1.3.99.-, 1.3.99.13, 1.3.99.3 | TOL_RS12590 | -
Decanoyl-CoA:(acceptor) 2,3-oxidoreductase | H(+) + FADH2 + trans-dec-2-enoyl-CoA <-> H(+) + decanoyl-CoA + FAD | intracellular | 1.3.3.6, 1.3.8.7, 1.3.8.8, 1.3.99.-, 1.3.99.13, 1.3.99.3 | TOL_RS12590 | -
Octanoyl-CoA:oxygen 2-oxidoreductase | H(+) + octanoyl-CoA(4-) + FAD <-> H(+) + FADH2 + trans-oct-2-enoyl-CoA | intracellular | 1.3.3.6, 1.3.8.7, 1.3.8.8, 1.3.99.-, 1.3.99.13, 1.3.99.3 | TOL_RS12590 | -
Hexanoyl-CoA:(acceptor) 2,3-oxidoreductase | H(+) + FADH2 + trans-hex-2-enoyl-CoA <-> H(+) + hexanoyl-CoA + FAD | intracellular | 1.3.3.6, 1.3.8.1, 1.3.8.7, 1.3.8.8, 1.3.99.-, 1.3.99.13, 1.3.99.2, 1.3.99.3 | TOL_RS12590 | -
Butanoyl-CoA:oxygen 2-oxidoreductase | H(+) + crotonoyl-CoA(4-) + FADH2 <-> H(+) + butanoyl-CoA + FAD | intracellular | 1.3.3.6, 1.3.8.1, 1.3.8.7, 1.3.99.-, 1.3.99.2, 1.3.99.3 | TOL_RS12590 | -
butanoyl-CoA:acetyl-CoA C-butanoyltransferase | CoA + 3-oxohexanoyl-CoA <-> acetyl-CoA(4-) + butanoyl-CoA | intracellular | 2.3.1.155, 2.3.1.16, 2.3.1.9 | TOL_RS03070 or TOL_RS03475 or TOL_RS05995 or TOL_RS17120 | -
Acetyl-CoA:acetyl-CoA C-acetyltransferase | CoA + acetoacetyl-CoA(4-) <-> 2 acetyl-CoA(4-) | intracellular | 2.3.1.16, 2.3.1.9 | TOL_RS03070 or TOL_RS03475 or TOL_RS05995 or TOL_RS17120 | -
cis,cis-3,6-Dodecadienoyl-CoA delta3-cis-delta2-trans-isomerase | trans,cis-Lauro-2,6-dienoyl-CoA <-> cis,cis-3,6-Dodecadienoyl-CoA | intracellular | 5.3.3.8 | TOL_RS19390 or fadB | -
Palmitate:CoA ligase (AMP-forming) | diphosphate(3-) + AMP + palmitoyl-CoA <-> palmitate + CoA + ATP | intracellular | 6.2.1.12, 6.2.1.3 | TOL_RS07745 or TOL_RS09825 or TOL_RS10655 | -